Pathway: Quorum sensing - Francisella philomiragia O#319-067
KEGG pathway fpx02024
Organism: Francisella philomiragia O#319-067 (Prokaryotes > Bacteria > other Gammaproteobacteria > Francisella)
Genes are placed on KEGG's reference pathway by orthology. The organism may not use every step.
Class: Cellular Processes > Cellular community - prokaryotes

Interactions and regulation (reference wiring, genes placed by orthology):
Key: -> activation, -| inhibition, => induced expression, =| repressed expression, --- binding, -+- dissociation, ..> indirect effect, -/- lost interaction, ... state change.
KU46_322 [qseC] -> KU46_103 [qseB]; KU46_439 [kdpE] (phosphorylation)

Genes:
KU46_548: histidine kinase-, DNA gyrase B-, and HSP90-like ATPase family protein [K10916; EC 2.7.13.3, 3.1.3.-]
hfq (KU46_1763): RNA chaperone Hfq [K03666]
trpE (KU46_499): anthranilate synthase component I [K01657; EC 4.1.3.27]
KU46_1505: glutamine amidotransferase of anthranilate synthase/aminodeoxychorismate synthase family protein [K01658; EC 4.1.3.27]
KU46_500: glutamine amidotransferase of anthranilate synthase/aminodeoxychorismate synthase family protein [K01658; EC 4.1.3.27]
KU46_1525: 3-deoxy-7-phosphoheptulonate synthase [K01626; EC 2.5.1.54]
KU46_322: his Kinase A domain protein [K07645; EC 2.7.13.3]
KU46_103: hypothetical protein [K07666]
KU46_439: hypothetical protein [K07667]
KU46_426: glutamate decarboxylase [K01580; EC 4.1.1.15]
KU46_1111: amino acid permease family protein [K20265]
KU46_1531: amino acid permease family protein [K20265]
KU46_205: amino acid permease family protein [K20265]
KU46_215: amino acid permease family protein [K20265]
KU46_848: amino acid permease family protein [K20265]
KU46_1897: AMP-binding enzyme family protein [K01897; EC 6.2.1.3]
KU46_73: AMP-binding enzyme family protein [K01897; EC 6.2.1.3]
KU46_1566: ferric uptake regulator family protein [K09823]
ribD (KU46_633): riboflavin biosynthesis protein RibD [K11752; EC 3.5.4.26, 1.1.1.193]
KU46_1901: outer membrane efflux family protein [K18139]
KU46_299: bacterial extracellular solute-binding s, 5 Middle family protein [K15580]
oppB (KU46_298): oligopeptide transport system permease protein oppB [K15581]
KU46_297: binding--dependent transport system inner membrane component family protein [K15582]
KU46_294: hypothetical protein [K10823]
yidC (KU46_585): membrane protein insertase [K03217]
KU46_213: subtilase family protein [K14645; EC 3.4.21.-]
secE (KU46_278): preprotein translocase, SecE subunit [K03073]
secG (KU46_348): preprotein translocase, SecG subunit [K03075]
secY (KU46_787): preprotein translocase, SecY subunit [K03076]
yajC (KU46_1790): preprotein translocase, YajC subunit [K03210]
secA (KU46_1231): preprotein translocase, SecA subunit [K03070; EC 7.4.2.8]
ftsY (KU46_301): signal recognition particle-docking protein FtsY [K03110]
secB (KU46_183): protein-export chaperone SecB [K03071]
secB (KU46_642): protein-export chaperone SecB [K03071]
ffh (KU46_1526): signal recognition particle protein [K03106; EC 3.6.5.4]
KU46_606: acid phosphatase [K01114; EC 3.1.4.3]
